Ubiquinone and other terpenoid-quinone biosynthesis in Neisseria cinerea ATCC 14685
Subsystem of AGORA 1.03 Neisseria cinerea ATCC 14685, a genome-scale metabolic model of Neisseria cinerea ATCC 14685. It holds 16 reactions and 12 genes.

1. oxidoreductase
   2-Octaprenyl-3-methyl-6-methoxy-1,4-benzoquinone + NADPH + O2 -> H2O + NADP+ + 2-Octaprenyl-3-methyl-5-hydroxy-6-methoxy-1,4-benzoquinone  (cytosol)
   Genes: g.2181.peg.990

2. S-adenosylmethione:2-demthylmenaquinole methyltransferase (menaquinone 8), EC 2.1.1.163
   2-Demethylmenaquinol 8 + S-Adenosyl-L-methionine -> S-Adenosyl-L-homocysteine + H+ + Menaquinol 8  (cytosol)
   Genes: 546262.4.peg.1468

3. S-adenosylmethione:2-demthylmenaquinone methyltransferase (menaquinone 8)
   2-Demethylmenaquinone 8 + S-Adenosyl-L-methionine <-> S-Adenosyl-L-homocysteine + H+ + Menaquinone 8  (cytosol)
   Genes: g.2181.peg.259

4. 2-heptaprenyl-1,4-naphthoquinone methyltransferase (EC 2.1.1.163)
   S-Adenosyl-L-methionine + Demethylphylloquinone <-> S-Adenosyl-L-homocysteine + H+ + phylloquinone  (cytosol)
   Genes: g.2181.peg.259

5. Chorismate pyruvate lyase, EC 4.1.3.40
   chorismate -> 4-hydroxybenzoate + pyruvate  (cytosol)
   Genes: 546262.4.peg.1959 or 546262.4.peg.467

6. Hydroxybenzoate octaprenyltransferase, EC 2.5.1.39
   4-hydroxybenzoate + all-trans-Octaprenyl diphosphate -> 3-Octaprenyl-4-hydroxybenzoate + Diphosphate  (cytosol)
   Genes: 546262.4.peg.466

7. Octaprenyl-hydroxybenzoate decarboxylase, EC 4.1.1.98
   3-Octaprenyl-4-hydroxybenzoate + H+ -> 2-Octaprenylphenol + CO2  (cytosol)
   Genes: 546262.4.peg.1602 and 546262.4.peg.778

8. R04987
   2-Octaprenylphenol + H+ + NADPH + O2 -> 2-Octaprenyl-6-hydroxyphenol + H2O + NADP+  (cytosol)
   Genes: g.2181.peg.1130

9. 2-octaprenyl-6-hydroxyphenol methylase, EC 2.1.1.222
   2-Octaprenyl-6-hydroxyphenol + S-Adenosyl-L-methionine -> 2-Octaprenyl-6-methoxyphenol + S-Adenosyl-L-homocysteine + H+  (cytosol)
   Genes: 546262.4.peg.1373

10. 2-octaprenyl-6-methoxyphenol hydroxylase (anaerobic)
   2-Octaprenyl-6-methoxyphenol + 2 ATP + 3 H2O + NAD+ -> 2-Octaprenyl-6-methoxy-1,4-benzoquinol + 2 ADP + 3 H+ + NADH + 2 phosphate  (cytosol)

11. 2-Octaprenyl-6-methoxy-benzoquinol methylase, EC 2.1.1.201
   2-Octaprenyl-6-methoxy-1,4-benzoquinol + S-Adenosyl-L-methionine -> 2-Octaprenyl-3-methyl-6-methoxy- 1,4-benzoquinol + S-Adenosyl-L-homocysteine + H+  (cytosol)
   Genes: 546262.4.peg.1468

12. 2-Octaprenyl-3-methyl-6-methoxy-1,4-benzoquinol hydroxylase
   2-Octaprenyl-3-methyl-6-methoxy- 1,4-benzoquinol + 0.5 O2 -> 2-Octaprenyl-3-methyl-5-hydroxy-6-methoxy-1,4-benzoquinol  (cytosol)
   Genes: 546262.4.peg.1026

13. 3-Dimethylubiquinonol 3-methyltransferase, EC 2.1.1.64
   2-Octaprenyl-3-methyl-5-hydroxy-6-methoxy-1,4-benzoquinol + S-Adenosyl-L-methionine -> S-Adenosyl-L-homocysteine + H+ + Ubiquinol-8  (cytosol)
   Genes: 546262.4.peg.1373

14. 2-Octaprenyl-3-methyl-6-methoxy-1,4-benzoquinol hydroxylase (anaerobic)
   2-Octaprenyl-3-methyl-6-methoxy- 1,4-benzoquinol + 2 ATP + 3 H2O + NAD+ -> 2-Octaprenyl-3-methyl-5-hydroxy-6-methoxy-1,4-benzoquinol + 2 ADP + 3 H+ + NADH + 2 phosphate  (cytosol)

15. 2-Octaprenylphenol hydroxylase
   2-Octaprenylphenol + 0.5 O2 -> 2-Octaprenyl-6-hydroxyphenol  (cytosol)
   Genes: 546262.4.peg.645

16. 2-Octaprenylphenol hydroxylase (anaerobic)
   2-Octaprenylphenol + 2 ATP + 3 H2O + NAD+ -> 2-Octaprenyl-6-hydroxyphenol + 2 ADP + 3 H+ + NADH + 2 phosphate  (cytosol)